Lactobacillus rhamnosus strain Lrh26 (Tjmoutinho/Lactobacillus): Arginine and proline metabolism
Organism: Lacticaseibacillus rhamnosus
12 reactions and 8 genes.
The model file names no subsystems; reactions are grouped by the subsystem or pathway that their identifiers have in BiGG, VMH, KEGG or MetaCyc, so a group may be only a fragment of its pathway.

1. ATP:L-glutamate 5-phosphotransferase (rxn00179_c), EC 2.7.2.11
   ATP + L-Glutamate ⇌ ADP + L-Glutamyl 5-phosphate  (cytosol)
   Genes: 47715_._142_._peg_._1355

2. L-glutamate-5-semialdehyde:NADP+ 5-oxidoreductase (phosphorylating) (rxn02373_c), EC 1.2.1.41
   NADPH + H+ + L-Glutamyl 5-phosphate → NADP + Phosphate + L-Glutamate5-semialdehyde  (cytosol)
   Genes: 47715_._142_._peg_._1354

3. L-glutamate 5-semialdehyde dehydratase (spontaneous) (rxn02374_c)
   L-Glutamate5-semialdehyde → H2O + H+ + 1-Pyrroline-5-carboxylate  (cytosol)

4. L-Proline:NADP+ 5-oxidoreductase (rxn00931_c), EC 1.5.1.2
   NADP + L-Proline ⇌ NADPH + 2 H+ + 1-Pyrroline-5-carboxylate  (cytosol)
   Genes: 47715_._142_._peg_._2403

5. L-Proline:NAD+ 5-oxidoreductase (rxn00929_c), EC 1.5.1.2
   NAD + L-Proline ⇌ NADH + 2 H+ + 1-Pyrroline-5-carboxylate  (cytosol)
   Genes: 47715_._142_._peg_._2403

6. L-Ornithine:2-oxo-acid aminotransferase (rxn00467_c), EC 2.6.1.13
   L-Glutamate + L-Glutamate5-semialdehyde → 2-Oxoglutarate + Ornithine  (cytosol)

7. L-ornithine carboxy-lyase (putrescine-forming) (rxn00470_c), EC 4.1.1.17
   Ornithine + H+ → CO2 + Putrescine  (cytosol)
   Genes: 47715_._142_._peg_._988 or 47715_._142_._peg_._169

8. L-Arginine:4-aminobutanoate amidinotransferase (rxn01461_c), EC 2.1.4.1
   L-Arginine + GABA ⇌ Ornithine + 4-Guanidinobutanoate  (cytosol)
   Genes: 47715_._142_._peg_._378

9. gamma-glutamyl-gamma aminobutyric acid dehydrogenase (rxn05127_c), EC 1.2.1.-
   H2O + NADP + gamma-glutamyl-gamma-butyraldehyde → NADPH + 2 H+ + gamma-Glutamyl-GABA  (cytosol)
   Genes: 47715_._142_._peg_._165

10. 4-Guanidinobutanamide amidohydrolase (rxn02275_c), EC 3.5.1.4
   H2O + 4-Guanidinobutanamide → NH3 + 4-Guanidinobutanoate  (cytosol)
   Genes: 47715_._142_._peg_._302

11. 4-aminobutanal:NAD+ 1-oxidoreductase (rxn01851_c), EC 1.2.1.-, 1.2.1.19, 1.2.1.3
   H2O + NAD + 4-Aminobutanal → NADH + 2 H+ + GABA  (cytosol)
   Genes: 47715_._142_._peg_._165

12. rxn05126 (rxn05126_c), EC 1.2.1.-
   H2O + NAD + gamma-glutamyl-gamma-butyraldehyde → NADH + 2 H+ + gamma-Glutamyl-GABA  (cytosol)
   Genes: 47715_._142_._peg_._165